One subsystem of KBase model GCF_000756615.1, a genome-scale metabolic model of Paenibacillus durus: 4 reactions and 13 genes.
The model file names no subsystems; reactions are grouped by the subsystem or pathway that their identifiers have in BiGG, VMH, KEGG or MetaCyc, so a group may be only a fragment of its pathway.

1. glycerol:NAD+ 2-oxidoreductase, EC 1.1.1.6
   NAD + Glycerol <-> NADH + H+ + Glycerone  (cytosol)
   Genes: PDUR_RS10930 and PDUR_RS23925 and PDUR_RS22075 and PDUR_RS21760

2. ATP:glycerol 3-phosphotransferase, EC 2.7.1.30
   ATP + Glycerol <-> ADP + H+ + Glycerol-3-phosphate  (cytosol)
   Genes: PDUR_RS16985

3. Glycerol:NAD+ oxidoreductase, EC 1.1.1.-, 1.1.1.1, 1.1.1.21
   NAD + Glycerol <-> NADH + H+ + D-Glyceraldehyde  (cytosol)
   Genes: PDUR_RS02510 and PDUR_RS17850 and PDUR_RS12750 and PDUR_RS21910 and PDUR_RS09600 and PDUR_RS14010

4. D-Glyceraldehyde:NAD+ oxidoreductase, EC 1.2.1.3
   H2O + NAD + D-Glyceraldehyde -> NADH + 2 H+ + Glycerate  (cytosol)
   Genes: PDUR_RS21990 and PDUR_RS01765

Genes: PDUR_RS10930, PDUR_RS23925, PDUR_RS22075, PDUR_RS21760, PDUR_RS16985, PDUR_RS02510, PDUR_RS17850, PDUR_RS12750, PDUR_RS21910, PDUR_RS09600, PDUR_RS14010, PDUR_RS21990, PDUR_RS01765

Subsystem: Glycerolipid metabolism